AGORA2 Enterococcus faecium E980: Fructose and mannose metabolism
Organism: Enterococcus faecium E980
21 reactions and 42 genes.

1. ATP:erythritol 4-phosphotransferase (ETLPT)
   ATP + Erythritol <=> ADP + D-Erythritol 4-phosphate  (cytosol)
   Genes: EFME980_RS13265 or WP_002292557.1

2. Fucokinase (FK), EC 2.7.1.52
   ATP + L-fucose => ADP + L-Fucose 1-phosphate + H+  (cytosol)
   Genes: EFME980_RS10750 or WP_002292062.1 or EFME980_RS11485

3. mannitol-1-phosphate 5-dehydrogenase (M1PD), EC 1.1.1.17
   D-Mannitol 1-phosphate + NAD+ <=> D-Fructose 6-phosphate + H+ + NADH  (cytosol)
   Genes: (EFME980_RS09750 or WP_002291501.1) or (WP_002291501.1 or EFME980_RS09750)

4. ADP:D-fructose-6-phosphate 1-phosphotransferase (ADP1P)
   ADP + D-Fructose 6-phosphate <=> AMP + D-Fructose 1,6-bisphosphate + H+  (cytosol)
   Genes: WP_002293244.1 or EFME980_RS16245

5. ITP:D-fructose-6-phosphate 1-phosphotransferase (ITPF6PT)
   D-Fructose 6-phosphate + ITP(3-) <=> D-Fructose 1,6-bisphosphate + H+ + IDP(3-)  (cytosol)
   Genes: EFME980_RS17340 or EFME980_RS16305 or EFME980_RS16565

6. Mannose-6-Phosphate Isomerase (MAN6PI), EC 5.3.1.8
   D-Mannose 6-phosphate <=> D-Fructose 6-phosphate  (cytosol)
   Genes: WP_002291489.1 or EFME980_RS12820 or EFME980_RS09710

7. UTP:D-Fructose-6-Phosphate 1-Phosphotransferase (r0191)
   D-Fructose 6-phosphate + UTP => D-Fructose 1,6-bisphosphate + H+ + UDP  (cytosol)
   Genes: EFME980_RS16565 or EFME980_RS16305 or EFME980_RS17340

8. Alpha-galactosidase (EC 3.2.1.22) (MANA4)
   H2O + mannotriose (beta-1,4) <=> D-Galactose + Melibiose  (cytosol)
   Genes: EFME980_RS05030 or EFME980_RS05010 or WP_002292032.1 or EFME980_RS11400 or WP_002290367.1

9. mannitol:NAD+ 1-oxidoreductase (MNLOR)
   D-Mannitol + NAD+ <=> H+ + D-Mannose + NADH  (cytosol)
   Genes: WP_002290710.1 or WP_002342344.1

10. Hexokinase (D-Mannose:ATP) (HEX4), EC 2.7.1.1, 2.7.1.7
   ATP + D-Mannose => ADP + H+ + D-Mannose 6-phosphate  (cytosol)

11. Phosphomannomutase (PMANM), EC 5.4.2.8
   D-Mannose 1-phosphate <=> D-Mannose 6-phosphate  (cytosol)
   Genes: EFME980_RS09470

12. L-rhamnose isomerase (RMI), EC 5.3.1.14
   L-Rhamnose <=> L-Rhamnulose  (cytosol)
   Genes: (EFME980_RS16630 or WP_002293382.1) or (WP_002293382.1 or EFME980_RS16630)

13. rhamnulokinase (RMK), EC 2.7.1.5
   ATP + L-Rhamnulose => ADP + H+ + L-Rhamnulose 1-phosphate  (cytosol)
   Genes: WP_002293384.1 or EFME980_RS16635

14. Rhamnulose-1-phosphate aldolase (RMPA), EC 4.1.2.19
   L-Rhamnulose 1-phosphate <=> Dihydroxyacetone phosphate + (S)-lactaldehyde  (cytosol)
   Genes: WP_002293380.1 or EFME980_RS16625

15. D-Fructose 1-Phosphate D-Glyceraldehyde-3-Phosphate-Lyase (FBA2), EC 4.1.2.13
   D-Fructose 1-phosphate <=> Dihydroxyacetone phosphate + D-Glyceraldehyde  (cytosol)
   Genes: EFME980_RS17365 or EFME980_RS04760 or EFME980_RS13190

16. Triokinase (TRIOK), EC 2.7.1.28
   ATP + D-Glyceraldehyde => ADP + Glyceraldehyde 3-phosphate + H+  (cytosol)
   Genes: WP_002292114.1 or EFME980_RS11300 or WP_002291594.1 or EFME980_RS09980 or EFME980_RS11635

17. salicylaldehyde:NAD+ oxidoreductase (SCALDOR)
   H2O + NAD+ + Salicylaldehyde <=> 2 H+ + NADH + Salicylic acid, o-Hydroxybenzoic acid  (cytosol)
   Genes: WP_002291401.1 or EFME980_RS09335

18. xylose isomerase (XYLI2), EC 5.3.1.5
   D-glucose <=> D-Fructose  (cytosol)
   Genes: WP_002290415.1 or EFME980_RS05715

19. Hexokinase (D-Fructose:ATP) (HEX7), EC 2.7.1.1, 2.7.1.4
   ATP + D-Fructose => ADP + D-Fructose 6-phosphate + H+  (cytosol)

20. Ketohexokinase (KHK), EC 2.7.1.3
   ATP + D-Fructose => ADP + D-Fructose 1-phosphate + H+  (cytosol)
   Genes: EFME980_RS08525

21. UTP:D-Tagatose 6-phosphate 1-phosphotransferase (r0612)
   D-Tagatose 6-phosphate + UTP <=> H+ + D-Tagatose 1,6-biphosphate + UDP  (cytosol)
   Genes: EFME980_RS17340 or EFME980_RS16305 or EFME980_RS16565